# Mycolic acid biosynthesis - Brevibacillus sp. HD3.3A
KEGG pathway breh00074
Organism: Brevibacillus sp. HD3.3A (Prokaryotes > Bacteria > Bacilli > Brevibacillus)
Derived from the reference map by orthology, which does not show that the pathway is active here.
Only part of this genome's gene assignments is listed here.
Class: Metabolism > Lipid metabolism

Reactions:
  Malonyl-CoA + Acyl-carrier protein => Malonyl-[acyl-carrier protein]. Malonyl-CoA + Acyl-carrier protein <=> CoA + Malonyl-[acyl-carrier protein] (R01626, EC 2.3.1.39). Catalysed by [acyl-carrier-protein] S-malonyltransferase: fabD (HP435_15140), fabD (HP435_17185).
  Apo-[acyl-carrier protein] => Acyl-carrier protein. CoA + Apo-[acyl-carrier protein] <=> Adenosine 3',5'-bisphosphate + Acyl-carrier protein (R01625, EC 2.7.8.7). Catalysed by holo-[acyl-carrier protein] synthase: acpS (HP435_03000).
